One subsystem of Path2Models BMID000000140707, a genome-scale metabolic model of Pyrococcus yayanosii (strain CH1 / JCM 16557): 3 reactions and 7 genes.
The model assigns no subsystems; reactions are grouped by the KEGG pathway of their KEGG reaction, so a group may be only a fragment of its pathway. Arrows are two-way because the pipeline did not curate directions.

reaction | equation | compartment | EC | gene rule | PMID
S-adenosylmethioninamine:spermidine 3-aminopropyltransferase | H(+) + 5'-S-methyl-5'-thioadenosine + spermine(4+) <=> spermidine(3+) + S-adenosylmethioninaminium | intracellular | 2.5.1.16, 2.5.1.22 | speE | -
beta-alanine:2-oxoglutarate aminotransferase | 3-oxopropanoate + L-glutamate <=> beta-alanine zwitterion + 2-oxoglutarate | intracellular | 2.6.1.19, 2.6.1.55 | PYCH_RS01325 or PYCH_RS01620 or PYCH_RS05350 or MetaCyc_GHZ0_282_MONOMER or MetaCyc_GHZ0_342_MONOMER or MetaCyc_GHZ0_1116_MONOMER | -
L-Alanine:3-oxopropanoate aminotransferase | 3-oxopropanoate + L-alanine zwitterion <=> beta-alanine zwitterion + pyruvate | intracellular | 2.6.1.18 | PYCH_RS01325 or PYCH_RS01620 or PYCH_RS05350 | -

Subsystem: beta-Alanine metabolism